Nitrogen metabolism in Bacteroides intestinalis
Subsystem of 329854.0 (lanl/friendlyNets), a genome-scale metabolic model of Bacteroides intestinalis. It holds 3 reactions and 2 genes.
The model file names no subsystems; reactions are grouped by the subsystem or pathway that their identifiers have in BiGG, VMH, KEGG or MetaCyc, so a group may be only a fragment of its pathway.

- H2O + NAD + NH3 <-> Hydroxylamine + NADH + 2 H+ in the cytosol. ammonia:NAD+ oxidoreductase (EC 1.7.1.10, 1.7.99.1), encoded by UCB41922.1.
- 6 Cytochrome c3+ + 2 H2O + NH3 <-> Nitrite + 6 Cytochrome c2+ + 8 H+ in the cytosol. ammonia:ferricytochrome-c oxidoreductase (EC 1.7.2.2), encoded by UCB38308.1.
- Carbamate + 2 H+ -> CO2 + NH3 in the cytosol. carbamate hydro-lyase (EC 3.5.1.110, 4.2.1.104), no gene assigned.

Genes: UCB41922.1, UCB38308.1